One subsystem of Path2Models BMID000000140645, a genome-scale metabolic model of Bacillus pumilus (strain SAFR-032): 11 reactions and 16 genes.
The model assigns no subsystems; reactions are grouped by the KEGG pathway of their KEGG reaction, so a group may be only a fragment of its pathway. Arrows are two-way because the pipeline did not curate directions.

1. 5,10-Methylenetetrahydrofolate:glycine hydroxymethyltransferase, EC 2.1.2.1
   (6R)-5,10-methylenetetrahydrofolate + H2O + glycine <-> L-serine + (6S)-5,6,7,8-tetrahydrofolate  (intracellular)
   Genes: glyA or gcvT or MetaCyc_GH6N_3417_MONOMER
   KEGG R00945

2. (5-Glutamyl)-peptide:amino-acid 5-glutamyltransferase, EC 2.3.2.2
   H2O + gamma-Glutamyl-beta-cyanoalanine <-> H(+) + 3-cyano-L-alaninate + L-glutamate  (intracellular)
   Genes: ggt
   KEGG R03970

3. gamma-Glutamyl-beta-aminopropiononitrile amidohydrolase, EC 2.3.2.2
   H2O + gamma-glutamyl-beta-aminopropiononitrile <-> β-aminopropionitrile + L-glutamate  (intracellular)
   Genes: ggt
   KEGG R03971

4. RXN-5341.c, EC 3.2.1.21
   H2O + linamarin <-> beta-D-glucose + 2-hydroxy-2-methylpropanenitrile  (intracellular)
   Genes: BPUM_RS17525 or MetaCyc_GH6N_3619_MONOMER or MetaCyc_GH6N_3646_MONOMER or MetaCyc_GH6N_3724_MONOMER
   KEGG R10040

5. RXN-9674.c, EC 3.2.1.21
   beta-D-glucose + (2R)-2-hydroxy-2-methylbutanenitrile <-> lotaustralin + H2O  (intracellular)
   Genes: BPUM_RS17525 or MetaCyc_GH6N_3619_MONOMER or MetaCyc_GH6N_3646_MONOMER or MetaCyc_GH6N_3724_MONOMER
   KEGG R10039

6. RXN-9588.c, EC 3.2.1.-, 3.2.1.21
   H2O + dhurrin <-> beta-D-glucose + (S)-4-hydroxymandelonitrile  (intracellular)
   Genes: BPUM_RS17525
   KEGG R10035

7. amygdalin beta-glucosidase, EC 3.2.1.117, 3.2.1.21
   H2O + (R)-amygdalin <-> (R)-prunasin + D-glucopyranose  (intracellular)
   Genes: BPUM_RS17525
   KEGG R02985

8. (R)-Prunasin beta-D-glucohydrolase, EC 3.2.1.118, 3.2.1.21
   H2O + (R)-prunasin <-> mandelonitrile + D-glucopyranose  (intracellular)
   Genes: BPUM_RS17525
   KEGG R02558

9. D-Mannitol:NAD+ 2-oxidoreductase, EC 4.2.1.66
   H2O + hydrogen cyanide <-> formamide  (intracellular)
   Genes: MetaCyc_GH6N_313_MONOMER
   KEGG R01408

10. L-Asparagine amidohydrolase, EC 3.5.1.1, 3.5.1.38, 3.5.5.4
   NH4(+) + L-aspartate(1-) <-> L-asparagine zwitterion + H2O  (intracellular)
   Genes: BPUM_RS02560 or BPUM_RS17575 or asnB or asnB or MetaCyc_GH6N_494_MONOMER or MetaCyc_GH6N_3629_MONOMER
   KEGG R00485

11. L-aspartate:ammonia ligase (AMP-forming), EC 6.3.1.1, 6.3.5.4
   H(+) + diphosphate(3-) + AMP + L-asparagine zwitterion <-> NH4(+) + ATP + L-aspartate(1-)  (intracellular)
   Genes: BPUM_RS02560 or asnB or asnB or BPUM_RS17575 or MetaCyc_GH6N_1064_MONOMER or MetaCyc_GH6N_2743_MONOMER
   KEGG R00483

Genes: BPUM_RS02560, BPUM_RS17575, asnB, MetaCyc_GH6N_494_MONOMER, MetaCyc_GH6N_3629_MONOMER, glyA, gcvT, MetaCyc_GH6N_3417_MONOMER, ggt, BPUM_RS17525, MetaCyc_GH6N_3619_MONOMER, MetaCyc_GH6N_3646_MONOMER, MetaCyc_GH6N_3724_MONOMER, MetaCyc_GH6N_1064_MONOMER, MetaCyc_GH6N_2743_MONOMER, MetaCyc_GH6N_313_MONOMER

Subsystem: Cyanoamino acid metabolism